A KEGG organism pathway
Organism: Dactylosporangium roseum (Prokaryotes > Bacteria > Actinomycetota > Dactylosporangium)
The steps and any description are KEGG's general ones. This genome's genes are matched to them by orthology.
Only part of this genome's gene assignments is listed here. (part 2 of 2)

Further reactions
  Glycolate <=> Glyoxylate. Glycolate + Oxygen <=> Glyoxylate + Hydrogen peroxide (R00475, EC 1.1.3.15). Catalysed by glycolate dehydrogenase FAD-linked subunit: Drose_02380, Drose_10895; glycolate dehydrogenase iron-sulfur subunit: Drose_10885.
  Glycolate <=> Glyoxylate. Glycolate + Acceptor <=> Glyoxylate + Reduced acceptor (R00476, EC 1.1.99.14). Catalysed by glycolate dehydrogenase FAD-linked subunit: Drose_02380, Drose_10895; glycolate dehydrogenase iron-sulfur subunit: Drose_10885.
  Fumarate + Acetoacetate <=> 4-Fumarylacetoacetate. Acetoacetate + Fumarate <=> 4-Fumarylacetoacetate + H2O (R01364, EC 3.7.1.2). Catalysed by fumarylacetoacetase: fahA (Drose_01395).
  (S)-Malate <=> Glyoxylate. (S)-Malate + CoA <=> Acetyl-CoA + H2O + Glyoxylate (R00472, EC 2.3.3.9). Catalysed by malate synthase: aceB (Drose_10900), aceB (Drose_23955), Drose_25510.
  Pyruvate <=> Phosphoenolpyruvate. ATP + Pyruvate <=> ADP + Phosphoenolpyruvate (R00200, EC 2.7.1.40). Catalysed by pyruvate kinase: pyk (Drose_09230).
  Phosphoenolpyruvate <=> Enolpyruvoyl-2-diphospho-5'-guanosine. Phosphoenolpyruvate + GTP <=> Enolpyruvoyl-2-diphospho-5'-guanosine + Diphosphate (R12646, EC 2.7.7.105). Catalysed by 2-phospho-L-lactate/phosphoenolpyruvate guanylyltransferase: cofC.
  Enolpyruvoyl-2-diphospho-5'-guanosine + 7,8-Didemethyl-8-hydroxy-5-deazariboflavin <=> Dehydro coenzyme F420-0. Enolpyruvoyl-2-diphospho-5'-guanosine + 7,8-Didemethyl-8-hydroxy-5-deazariboflavin <=> GMP + Dehydro coenzyme F420-0 (R12648, EC 2.7.8.28). Catalysed by LPPG:FO 2-phospho-L-lactate transferase: Drose_33160.
  Dehydro coenzyme F420-0 <=> Coenzyme F420-0. Coenzyme F420-0 + FMN <=> Dehydro coenzyme F420-0 + Reduced FMN (R12720, EC 1.3.8.17). Catalysed by dehydro coenzyme F420 reductase / coenzyme F420-0:L-glutamate ligase / coenzyme F420-1:gamma-L-glutamate ligase: Drose_33165.
  Pyruvate <=> Acetyl-CoA. Pyruvate + CoA + NAD+ <=> Acetyl-CoA + CO2 + NADH + H+ (R00209, EC 1.2.1.104). Catalysed by pyruvate dehydrogenase E1 component: aceE (Drose_30220); dihydrolipoyl dehydrogenase: lpdA (Drose_29645), lpdA (Drose_30035); pyruvate dehydrogenase E2 component (dihydrolipoyllysine-residue acetyltransferase): sucB (Drose_30040).
  Pyruvate <=> Acetyl-CoA. Acetyl-CoA + Formate <=> CoA + Pyruvate (R00212, EC 2.3.1.54). Catalysed by formate C-acetyltransferase: pflB (Drose_21790).
  Succinate semialdehyde <=> Succinate. Succinate semialdehyde + NAD+ + H2O <=> Succinate + NADH + H+ (R00713, EC 1.2.1.16). Catalysed by succinate-semialdehyde dehydrogenase / glutarate-semialdehyde dehydrogenase: Drose_13925.
  Succinate semialdehyde <=> Succinate. Succinate semialdehyde + NADP+ + H2O <=> Succinate + NADPH + H+ (R00714, EC 1.2.1.16, 1.2.1.79). Catalysed by succinate-semialdehyde dehydrogenase / glutarate-semialdehyde dehydrogenase: Drose_13925.
  (S)-3-Hydroxybutanoyl-CoA <=> Acetoacetyl-CoA. (S)-3-Hydroxybutanoyl-CoA + NADP+ <=> Acetoacetyl-CoA + NADPH + H+ (R01976, EC 1.1.1.157). Catalysed by 3-hydroxybutyryl-CoA dehydrogenase: Drose_24410.
  Oxaloacetate <=> Phosphoenolpyruvate. GTP + Oxaloacetate <=> GDP + Phosphoenolpyruvate + CO2 (R00431, EC 4.1.1.32). Catalysed by phosphoenolpyruvate carboxykinase (GTP): Drose_04750.
  Oxaloacetate <=> Phosphoenolpyruvate. ITP + Oxaloacetate <=> IDP + Phosphoenolpyruvate + CO2 (R00726, EC 4.1.1.32). Catalysed by phosphoenolpyruvate carboxykinase (GTP): Drose_04750.
  L-Glutamate <=> L-Glutamine. 2 L-Glutamate + NADP+ <=> L-Glutamine + 2-Oxoglutarate + NADPH + H+ (R00114, EC 1.4.1.13). Catalysed by glutamate synthase (NADPH) large chain: gltB.
  L-Glutamate <=> 2-Oxoglutarate. L-Glutamate + NAD+ + H2O <=> 2-Oxoglutarate + Ammonia + NADH + H+ (R00243, EC 1.4.1.2). Catalysed by glutamate dehydrogenase: Drose_07460.
  2-Oxoglutarate <=> Succinyl-CoA. 2-Oxoglutarate + CoA + NAD+ <=> Succinyl-CoA + CO2 + NADH + H+ (R08549, EC 1.2.1.105). Catalysed by dihydrolipoyl dehydrogenase: lpdA; multifunctional 2-oxoglutarate metabolism enzyme: Drose_05345.
  4-Aminobutanoate <=> Succinate semialdehyde. 4-Aminobutanoate + 2-Oxoglutarate <=> Succinate semialdehyde + L-Glutamate (R01648, EC 2.6.1.19). Catalysed by 4-aminobutyrate aminotransferase / (S)-3-amino-2-methylpropionate transaminase / 5-aminovalerate transaminase: gabT.
  5-Aminolevulinate <=> Porphobilinogen. 2 5-Aminolevulinate <=> Porphobilinogen + 2 H2O (R00036, EC 4.2.1.24). Catalysed by porphobilinogen synthase: hemB (Drose_03265).
  Porphobilinogen <=> Hydroxymethylbilane. 4 Porphobilinogen + H2O <=> Hydroxymethylbilane + 4 Ammonia (R00084, EC 2.5.1.61). Catalysed by hydroxymethylbilane synthase: hemC (Drose_03255).
  Hydroxymethylbilane <=> Uroporphyrinogen III. Hydroxymethylbilane <=> Uroporphyrinogen III + H2O (R03165, EC 4.2.1.75). Catalysed by uroporphyrinogen III methyltransferase / synthase: Drose_03260.
  Uroporphyrinogen III <=> Precorrin 2. 2 S-Adenosyl-L-methionine + Uroporphyrinogen III <=> 2 S-Adenosyl-L-homocysteine + Precorrin 2 (R03194, EC 2.1.1.107). Catalysed by uroporphyrin-III C-methyltransferase / precorrin-2 dehydrogenase / sirohydrochlorin ferrochelatase: cobA (Drose_31320); uroporphyrinogen III methyltransferase / synthase: Drose_03260.
  Precorrin 2 <=> Sirohydrochlorin. Precorrin 2 + NAD+ <=> Sirohydrochlorin + NADH + H+ (R03947, EC 1.3.1.76). Catalysed by uroporphyrin-III C-methyltransferase / precorrin-2 dehydrogenase / sirohydrochlorin ferrochelatase: cobA.
  Isocitrate <=> Glyoxylate. Isocitrate <=> Succinate + Glyoxylate (R00479, EC 4.1.3.1). Catalysed by isocitrate/methylisocitrate lyase: aceA (Drose_21850), aceA (Drose_23960).
  3-Phospho-D-glycerate <=> 3-Phosphonooxypyruvate. 3-Phospho-D-glycerate + NAD+ <=> 3-Phosphonooxypyruvate + NADH + H+ (R01513, EC 1.1.1.95). Catalysed by D-3-phosphoglycerate dehydrogenase / 2-oxoglutarate reductase: serA (Drose_07685), serA (Drose_18195), Drose_23500.
  D-Fructose 6-phosphate <=> D-Erythrose 4-phosphate. D-Fructose 6-phosphate + Orthophosphate <=> Acetyl phosphate + D-Erythrose 4-phosphate + H2O (R00761, EC 4.1.2.22). Catalysed by xylulose-5-phosphate/fructose-6-phosphate phosphoketolase: Drose_21375, Drose_23340.
  D-Fructose 6-phosphate <=> D-Fructose 1,6-bisphosphate. Diphosphate + D-Fructose 6-phosphate <=> Orthophosphate + D-Fructose 1,6-bisphosphate (R00764, EC 2.7.1.90). Catalysed by ATP-dependent phosphofructokinase / diphosphate-dependent phosphofructokinase: Drose_29725.
  L-Serine <=> 5,10-Methylenetetrahydromethanopterin. L-Serine + 5,6,7,8-Tetrahydromethanopterin <=> 5,10-Methylenetetrahydromethanopterin + Glycine + H2O (R09099, EC 2.1.2.1). Catalysed by glycine hydroxymethyltransferase: Drose_07120, Drose_07655, Drose_13430, Drose_24080.
  2-Phospho-D-glycerate <=> 3-Phospho-D-glycerate (R01518, EC 5.4.2.11). Catalysed by 2,3-bisphosphoglycerate-dependent phosphoglycerate mutase: Drose_03100.
  alpha-D-Glucose 6-phosphate <=> beta-D-Fructose 6-phosphate (R02740, EC 5.3.1.9). Catalysed by glucose-6-phosphate isomerase: pgi.
  4-Hydroxybenzoate <=> Phenol. 4-Hydroxybenzoate <=> Phenol + CO2 (R01238, EC 4.1.1.61). Catalysed by flavin prenyltransferase: Drose_00680.
  Formate <=> CO2. Formate + NAD+ <=> H+ + CO2 + NADH (R00519, EC 1.17.1.9). Catalysed by formate dehydrogenase major subunit: Drose_21030; formate dehydrogenase iron-sulfur subunit: Drose_21035.
  Methylitaconate <=> 2,3-Dimethylmaleate (R03070, EC 5.3.3.6). Catalysed by methylitaconate Delta-isomerase: Drose_24450.
  Formaldehyde <=> Formate. Formaldehyde + NAD+ + H2O <=> Formate + NADH + H+ (R00604, EC 1.2.1.46). Catalysed by glutathione-independent formaldehyde dehydrogenase: Drose_15755.
  S-(Hydroxymethyl)glutathione <=> S-Formylglutathione. S-(Hydroxymethyl)glutathione + NAD+ <=> S-Formylglutathione + NADH + H+ (R06983, EC 1.1.1.284). Catalysed by S-(hydroxymethyl)glutathione dehydrogenase / alcohol dehydrogenase: Drose_28270.
  D-Gluconic acid <=> 6-Phospho-D-gluconate. ATP + D-Gluconic acid <=> ADP + 6-Phospho-D-gluconate (R01737, EC 2.7.1.12). Catalysed by gluconokinase: Drose_10945.
  L-Aspartate 4-semialdehyde <=> (2S,4S)-4-Hydroxy-2,3,4,5-tetrahydrodipicolinate. L-Aspartate 4-semialdehyde + Pyruvate <=> (2S,4S)-4-Hydroxy-2,3,4,5-tetrahydrodipicolinate + H2O (R10147, EC 4.3.3.7). Catalysed by 4-hydroxy-tetrahydrodipicolinate synthase: dapA (Drose_08430).
  Ectoine <=> 5-Hydroxyectoine. Ectoine + 2-Oxoglutarate + Oxygen <=> 5-Hydroxyectoine + Succinate + CO2 (R08050, EC 1.14.11.55). Catalysed by ectoine hydroxylase: thpD (Drose_34990).
  3-Hydroxypimeloyl-CoA <=> 3-Oxopimeloyl-CoA. 3-Hydroxypimeloyl-CoA + NAD+ <=> 3-Oxopimeloyl-CoA + NADH + H+ (R05305, EC 1.1.1.35). Catalysed by 3-hydroxyacyl-CoA dehydrogenase / enoyl-CoA hydratase / 3-hydroxybutyryl-CoA epimerase: Drose_20095.
  3-Oxopimeloyl-CoA <=> Glutaryl-CoA. 3-Oxopimeloyl-CoA + CoA <=> Glutaryl-CoA + Acetyl-CoA (R05586, EC 2.3.1.16). Catalysed by acetyl-CoA acyltransferase: Drose_08970.
  Xanthine <=> Urate. Xanthine + NAD+ + H2O <=> Urate + NADH + H+ (R02103, EC 1.17.1.4). Catalysed by xanthine dehydrogenase YagS FAD-binding subunit: Drose_21170; xanthine dehydrogenase YagT iron-sulfur-binding subunit: Drose_21165.
  Urate <=> 5-Hydroxyisourate. Urate + Oxygen + H2O <=> 5-Hydroxyisourate + Hydrogen peroxide (R02106, EC 1.7.3.3). Catalysed by urate oxidase: pucL (Drose_11010), pucL (Drose_25530).
  5-Hydroxyisourate <=> 5-Hydroxy-2-oxo-4-ureido-2,5-dihydro-1H-imidazole-5-carboxylate. 5-Hydroxyisourate + H2O <=> 5-Hydroxy-2-oxo-4-ureido-2,5-dihydro-1H-imidazole-5-carboxylate (R06601, EC 3.5.2.17). Catalysed by 5-hydroxyisourate hydrolase: uraH (Drose_11005), uraH (Drose_25435).
  5-Hydroxy-2-oxo-4-ureido-2,5-dihydro-1H-imidazole-5-carboxylate <=> (S)-Allantoin. 5-Hydroxy-2-oxo-4-ureido-2,5-dihydro-1H-imidazole-5-carboxylate <=> (S)-Allantoin + CO2 (R06604, EC 4.1.1.97). Catalysed by 2-oxo-4-hydroxy-4-carboxy-5-ureidoimidazoline decarboxylase: uraD (Drose_11000), uraD (Drose_25440).
  Ammonia <=> L-Glutamine. ATP + L-Glutamate + Ammonia <=> ADP + Orthophosphate + L-Glutamine (R00253, EC 6.3.1.2). Catalysed by glutamine synthetase: Drose_06770, Drose_08270, glnA (Drose_30075), glnA (Drose_30090).
  1,3,7-Trimethyluric acid <=> 3,6,8-Trimethylallantoin. 1,3,7-Trimethyluric acid + Oxygen + 2 H2O <=> 3,6,8-Trimethylallantoin + CO2 + Hydrogen peroxide (R07981, EC 1.7.3.3). Catalysed by urate oxidase: pucL.
  O-Succinyl-L-homoserine + Hydrogen sulfide <=> L-Homocysteine + Succinate (R01288, EC 2.5.1.48). Catalysed by cystathionine gamma-synthase: Drose_33360.
  Thiosulfate <=> Sulfite. Thiosulfate + Cyanide ion <=> Sulfite + Thiocyanate (R01931, EC 2.8.1.1). Catalysed by thiosulfate/3-mercaptopyruvate sulfurtransferase: Drose_00110, Drose_02915, Drose_08755.
  D-Glucose 1-phosphate <=> UDP-glucose. UTP + D-Glucose 1-phosphate <=> Diphosphate + UDP-glucose (R00289, EC 2.7.7.9). Catalysed by UTP--glucose-1-phosphate uridylyltransferase: Drose_03630.
  Ethanol <=> Acetaldehyde. Ethanol + NAD+ <=> Acetaldehyde + NADH + H+ (R00754, EC 1.1.1.1). Catalysed by S-(hydroxymethyl)glutathione dehydrogenase / alcohol dehydrogenase: Drose_28270; alcohol dehydrogenase, propanol-preferring: Drose_21355, Drose_24965.
  D-Fructose 1-phosphate <=> Glycerone phosphate. D-Fructose 1-phosphate <=> Glycerone phosphate + D-Glyceraldehyde (R02568, EC 4.1.2.13). Catalysed by fructose-bisphosphate aldolase, class I: Drose_31905; fructose-bisphosphate aldolase, class II: Drose_35255, fbaA.
  alpha-D-Glucose <=> beta-D-Glucose (R01602, EC 5.1.3.3). Catalysed by aldose 1-epimerase: Drose_35430.
  beta-D-Glucose <=> beta-D-Glucose 6-phosphate. ATP + beta-D-Glucose <=> ADP + beta-D-Glucose 6-phosphate (R01600, EC 2.7.1.2). Catalysed by glucokinase: Drose_02280, Drose_24175, Drose_29790.
  alpha-D-Glucose <=> alpha-D-Glucose 6-phosphate. ATP + alpha-D-Glucose <=> ADP + alpha-D-Glucose 6-phosphate (R01786, EC 2.7.1.2). Catalysed by glucokinase: Drose_02280, Drose_24175, Drose_29790.
  D-Glucose 1-phosphate <=> alpha-D-Glucose 6-phosphate (R00959, EC 5.4.2.2). Catalysed by phosphoglucomutase: pgm (Drose_19830).
  Butanal <=> Butanoyl-CoA. Butanal + CoA + NAD+ <=> Butanoyl-CoA + NADH + H+ (R01172, EC 1.2.1.10). Catalysed by acetaldehyde dehydrogenase: Drose_16825.
  Butanoyl-CoA <=> Crotonoyl-CoA. Butanoyl-CoA + NAD+ <=> Crotonoyl-CoA + NADH + H+ (R01171, EC 1.3.1.44). Catalysed by enoyl-[acyl-carrier protein] reductase / trans-2-enoyl-CoA reductase (NAD+): fabV (Drose_19325).
  Butanoyl-CoA <=> Crotonoyl-CoA. Butanoyl-CoA + NADP+ <=> Crotonoyl-CoA + NADPH + H+ (R09738, EC 1.3.1.86). Catalysed by crotonyl-CoA reductase: ccrA (Drose_07385).
  Benzoyl phosphate <=> Benzoate. Benzoyl phosphate + H2O <=> Benzoate + Orthophosphate (R01421, EC 3.6.1.7). Catalysed by acylphosphatase: Drose_22400.
  Cholesterol <=> Cholest-4-en-3-one. Cholesterol + Oxygen <=> Cholest-4-en-3-one + Hydrogen peroxide (R01459, EC 1.1.3.6). Catalysed by cholesterol oxidase: Drose_33785.
  (25S)-3-Oxocholest-4-en-26-oyl-CoA <=> 3-Oxocholest-4,24-dien-26-oyl-CoA. (25S)-3-Oxocholest-4-en-26-oyl-CoA + Acceptor <=> 3-Oxocholest-4,24-dien-26-oyl-CoA + Reduced acceptor (R13463, EC 1.3.99.-). Catalysed by 3-oxocholest-4-en-26-oyl-CoA dehydrogenase beta subunit: Drose_12825.
  Pyridoxamine <=> Pyridoxal. Pyridoxamine + H2O + Oxygen <=> Pyridoxal + Ammonia + Hydrogen peroxide (R01710, EC 1.4.3.5). Catalysed by pyridoxamine 5'-phosphate oxidase: pdxH (Drose_35440).
  Pyridoxine <=> Pyridoxal. Pyridoxine + Oxygen <=> Pyridoxal + Hydrogen peroxide (R01711, EC 1.4.3.5). Catalysed by pyridoxamine 5'-phosphate oxidase: pdxH.
  L-Homoserine <=> O-Phospho-L-homoserine. ATP + L-Homoserine <=> ADP + O-Phospho-L-homoserine (R01771, EC 2.7.1.39). Catalysed by homoserine kinase: Drose_07055.
  L-Homoserine <=> L-Aspartate 4-semialdehyde. L-Homoserine + NAD+ <=> L-Aspartate 4-semialdehyde + NADH + H+ (R01773, EC 1.1.1.3). Catalysed by homoserine dehydrogenase: Drose_07030.
  L-Homoserine <=> L-Aspartate 4-semialdehyde. L-Homoserine + NADP+ <=> L-Aspartate 4-semialdehyde + NADPH + H+ (R01775, EC 1.1.1.3). Catalysed by homoserine dehydrogenase: Drose_07030.
  2-Carboxy-2,5-dihydro-5-oxofuran-2-acetate <=> 2-Oxo-2,3-dihydrofuran-5-acetate. 2-Carboxy-2,5-dihydro-5-oxofuran-2-acetate <=> 2-Oxo-2,3-dihydrofuran-5-acetate + CO2 (R03470, EC 4.1.1.44). Catalysed by 4-carboxymuconolactone decarboxylase: Drose_13910.
  3-Hydroxy-3-(4-methylpent-3-en-1-yl)glutaryl-CoA <=> 7-Methyl-3-oxo-6-octenoyl-CoA. 3-Hydroxy-3-(4-methylpent-3-en-1-yl)glutaryl-CoA <=> 7-Methyl-3-oxo-6-octenoyl-CoA + Acetate (R08090, EC 4.1.3.4). Catalysed by hydroxymethylglutaryl-CoA lyase: Drose_00155.
  7-Methyl-3-oxo-6-octenoyl-CoA <=> 5-Methylhex-4-enoyl-CoA + Acetyl-CoA. 7-Methyl-3-oxo-6-octenoyl-CoA + CoA <=> 5-Methylhex-4-enoyl-CoA + Acetyl-CoA (R08091, EC 2.3.1.16). Catalysed by acetyl-CoA acyltransferase: Drose_08970.
  (2E)-5-Methylhexa-2,4-dienoyl-CoA <=> 3-Hydroxy-5-methylhex-4-enoyl-CoA. (2E)-5-Methylhexa-2,4-dienoyl-CoA + H2O <=> 3-Hydroxy-5-methylhex-4-enoyl-CoA (R08093, EC 4.2.1.17). Catalysed by enoyl-CoA hydratase: Drose_07500; 3-hydroxyacyl-CoA dehydrogenase / enoyl-CoA hydratase / 3-hydroxybutyryl-CoA epimerase: Drose_20095.
  3-Hydroxy-5-methylhex-4-enoyl-CoA <=> 5-Methyl-3-oxo-4-hexenoyl-CoA. 3-Hydroxy-5-methylhex-4-enoyl-CoA + NAD+ <=> 5-Methyl-3-oxo-4-hexenoyl-CoA + NADH + H+ (R08094, EC 1.1.1.35). Catalysed by 3-hydroxyacyl-CoA dehydrogenase / enoyl-CoA hydratase / 3-hydroxybutyryl-CoA epimerase: Drose_20095.
  5-Methyl-3-oxo-4-hexenoyl-CoA <=> 3-Methylcrotonyl-CoA. 5-Methyl-3-oxo-4-hexenoyl-CoA + CoA <=> 3-Methylcrotonyl-CoA + Acetyl-CoA (R08095, EC 2.3.1.16). Catalysed by acetyl-CoA acyltransferase: Drose_08970.
  O-Phospho-L-serine <=> 3-Phosphonooxypyruvate. O-Phospho-L-serine + 2-Oxoglutarate <=> 3-Phosphonooxypyruvate + L-Glutamate (R04173, EC 2.6.1.52). Catalysed by phosphoserine aminotransferase: Drose_35450.
  2,3,4,5-Tetrahydrodipicolinate <=> N-Succinyl-2-L-amino-6-oxoheptanedioate. Succinyl-CoA + 2,3,4,5-Tetrahydrodipicolinate + H2O <=> CoA + N-Succinyl-2-L-amino-6-oxoheptanedioate (R04365, EC 2.3.1.117). Catalysed by 2,3,4,5-tetrahydropyridine-2,6-dicarboxylate N-succinyltransferase: dapD (Drose_05000).
  N-Succinyl-LL-2,6-diaminoheptanedioate <=> N-Succinyl-2-L-amino-6-oxoheptanedioate. N-Succinyl-LL-2,6-diaminoheptanedioate + 2-Oxoglutarate <=> N-Succinyl-2-L-amino-6-oxoheptanedioate + L-Glutamate (R04475, EC 2.6.1.17). Catalysed by N-succinyldiaminopimelate aminotransferase: Drose_08135.
  Chloroacetaldehyde <=> Chloroacetic acid. Chloroacetaldehyde + NAD+ + H2O <=> Chloroacetic acid + NADH + H+ (R05286, EC 1.2.1.3). Catalysed by aldehyde dehydrogenase (NAD+): Drose_04585, Drose_13855, Drose_25450, Drose_28265.
  trans-3-Chloro-2-propene-1-ol <=> trans-3-Chloroallyl aldehyde. trans-3-Chloro-2-propene-1-ol + NAD+ <=> trans-3-Chloroallyl aldehyde + NADH + H+ (R05233, EC 1.1.1.1). Catalysed by S-(hydroxymethyl)glutathione dehydrogenase / alcohol dehydrogenase: Drose_28270; alcohol dehydrogenase, propanol-preferring: Drose_21355, Drose_24965.
  trans-3-Chloroallyl aldehyde <=> trans-3-Chloroacrylic acid. trans-3-Chloroallyl aldehyde + H2O <=> trans-3-Chloroacrylic acid + 2 H+ (R05237, EC 1.2.1.3). Catalysed by aldehyde dehydrogenase (NAD+): Drose_04585, Drose_13855, Drose_25450, Drose_28265.
  cis-3-Chloro-2-propene-1-ol <=> cis-3-Chloroallyl aldehyde. cis-3-Chloro-2-propene-1-ol + NAD+ <=> cis-3-Chloroallyl aldehyde + NADH + H+ (R05234, EC 1.1.1.1). Catalysed by S-(hydroxymethyl)glutathione dehydrogenase / alcohol dehydrogenase: Drose_28270; alcohol dehydrogenase, propanol-preferring: Drose_21355, Drose_24965.
  cis-3-Chloroallyl aldehyde <=> cis-3-Chloroacrylic acid. cis-3-Chloroallyl aldehyde + H2O <=> cis-3-Chloroacrylic acid + 2 H+ (R05238, EC 1.2.1.3). Catalysed by aldehyde dehydrogenase (NAD+): Drose_04585, Drose_13855, Drose_25450, Drose_28265.
  Benzoylacetyl-CoA <=> Benzoyl-CoA. Benzoylacetyl-CoA + CoA <=> Benzoyl-CoA + Acetyl-CoA (R05506, EC 2.3.1.16). Catalysed by acetyl-CoA acyltransferase: Drose_08970.
  Phenylpropanoate <=> cis-3-(Carboxy-ethyl)-3,5-cyclo-hexadiene-1,2-diol. Phenylpropanoate + Oxygen + NADH + H+ <=> cis-3-(Carboxy-ethyl)-3,5-cyclo-hexadiene-1,2-diol + NAD+ (R06782, EC 1.14.12.19). Catalysed by 3-phenylpropionate/trans-cinnamate dioxygenase ferredoxin reductase component: Drose_31015.
  1-Hydroxymethylnaphthalene <=> 1-Naphthaldehyde. 1-Hydroxymethylnaphthalene + NAD+ <=> 1-Naphthaldehyde + NADH + H+ (R06917, EC 1.1.1.1). Catalysed by S-(hydroxymethyl)glutathione dehydrogenase / alcohol dehydrogenase: Drose_28270; alcohol dehydrogenase, propanol-preferring: Drose_21355, Drose_24965.
  (2-Naphthyl)methanol <=> 2-Naphthaldehyde. (2-Naphthyl)methanol + NAD+ <=> 2-Naphthaldehyde + NADH + H+ (R06927, EC 1.1.1.1). Catalysed by S-(hydroxymethyl)glutathione dehydrogenase / alcohol dehydrogenase: Drose_28270; alcohol dehydrogenase, propanol-preferring: Drose_21355, Drose_24965.
  3,24-Dioxocholest-4-en-26-oyl-CoA <=> 3-Oxochol-4-en-24-oyl-CoA. 3,24-Dioxocholest-4-en-26-oyl-CoA + CoA <=> 3-Oxochol-4-en-24-oyl-CoA + Propanoyl-CoA (R13467, EC 2.3.1.16). Catalysed by acetyl-CoA acyltransferase: Drose_08970.
  3,22-Dioxochol-4-en-24-oyl-CoA <=> 3-Oxopregnene-20-carboxyl-CoA. 3,22-Dioxochol-4-en-24-oyl-CoA + CoA <=> 3-Oxopregnene-20-carboxyl-CoA + Acetyl-CoA (R13471, EC 2.3.1.16). Catalysed by acetyl-CoA acyltransferase: Drose_08970.
  3-[(3aS,4S,5R,7aS)-5-Hydroxy-7a-methyl-1-oxooctahydro-1H-inden-4-yl]-3-oxopropanoyl-CoA <=> (3aS,4S,5R,7aS)-5-Hydroxy-7a-methyl-1-oxooctahydro-1H-indene-4-carboxyl-CoA + Acetyl-CoA. 3-[(3aS,4S,5R,7aS)-5-Hydroxy-7a-methyl-1-oxooctahydro-1H-inden-4-yl]-3-oxopropanoyl-CoA + CoA <=> (3aS,4S,5R,7aS)-5-Hydroxy-7a-methyl-1-oxooctahydro-1H-indene-4-carboxyl-CoA + Acetyl-CoA (R13479, EC 2.3.1.16). Catalysed by acetyl-CoA acyltransferase: Drose_08970.
  9-Carboxy-6-methyl-3,7-dioxononanoyl-CoA <=> 7-Carboxy-4-methyl-5-oxoheptanoyl-CoA. 9-Carboxy-6-methyl-3,7-dioxononanoyl-CoA + CoA <=> 7-Carboxy-4-methyl-5-oxoheptanoyl-CoA + Acetyl-CoA (R13483, EC 2.3.1.16). Catalysed by acetyl-CoA acyltransferase: Drose_08970.

This pathway is Microbial metabolism in diverse environments - Dactylosporangium roseum.
KEGG pathway dros01120

Modules complete in this genome
  Pentose phosphate pathway, non-oxidative phase, fructose-6P => ribose-5P (M00007)
  Phosphate acetyltransferase-acetate kinase pathway, acetyl-CoA => acetate (M00579)
  CAM (Crassulacean acid metabolism), dark (M00168)
